De Novo Triacylglycerol Biosynthesis TG(20:4(8Z,11Z,14Z,17Z)/22:1(13Z)/24:0) (SMP0092175, PW093196)

Organism: Rattus norvegicus
Category: Metabolic

Description
A triglyceride (TG, triacylglycerol, TAG, or triacylglyceride) is an ester derived from glycerol and three fatty acids. Triglycerides are the main constituents of body fat in humans and other animals, as well as vegetable fat. They are also present in the blood to enable the bidirectional transference of adipose fat and blood glucose from the liver, and are a major component of human skin oils (Wikipedia). De novo biosynthesis of triglycerides is also known as the phosphatidic acid pathway, and it is mainly associated with the liver and adipose tissue. All membrane-localized enzymes are coloured dark green in the image. First, dihydroxyacetone phosphate (or glycerone phosphate) from glycolysis is used by the cytosolic enzyme glycerol-3-phosphate dehydrogenase [NAD(+)] to synthesize sn-glycerol 3-phosphate. Second, the mitochondrial outer membrane enzyme glycerol-3-phosphate acyltransferase esterifies an acyl-group to the sn-1 position of sn-glycerol 3-phosphate to form 1-acyl-sn-glycerol 3-phosphate (lysophosphatidic acid or LPA). The next three steps are localized to the endoplasmic reticulum membrane. The enzyme 1-acyl-sn-glycerol-3-phosphate acyltransferase converts LPA into phosphatidic acid (1,2-diacyl-sn-glycerol 3-phosphate) by esterifying an acyl-group to the sn-2 position of the glycerol backbone. Next, magnesium-dependent phosphatidate phosphatase catalyzes the conversion of phosphatidic acid into diacylglycerol. Last, the enzyme diacylglycerol O-acyltransferase synthesizes triacylglycerol from diacylglycerol and a fatty acyl-CoA.

Reactions
1. NADH + Dihydroxyacetone phosphate + Hydrogen Ion => NAD + Glycerol 3-phosphate; catalyst: Glycerol-3-phosphate dehydrogenase [NAD(+)], cytoplasmic (Gpd1l)
2. Eicosatetraenoyl-CoA + Glycerol 3-phosphate => Coenzyme A + LPA(20:4(8Z,11Z,14Z,17Z)/0:0); catalyst: Glycerol-3-phosphate acyltransferase 2, mitochondrial (Gpat2)
3. Transport: LPA(20:4(8Z,11Z,14Z,17Z)/0:0) [Mitochondrial Outer Membrane] => LPA(20:4(8Z,11Z,14Z,17Z)/0:0) [Endoplasmic Reticulum Membrane]
4. LPA(20:4(8Z,11Z,14Z,17Z)/0:0) + Erucoyl-CoA => Coenzyme A + PA(20:4(8Z,11Z,14Z,17Z)/22:1(13Z)); catalyst: 1-acylglycerol-3-phosphate O-acyltransferase 1
5. Water + PA(20:4(8Z,11Z,14Z,17Z)/22:1(13Z)) => Phosphate + DG(20:4(8Z,11Z,14Z,17Z)/22:1(13Z)/0:0); catalyst: Lipin 2
6. Tetracosanoyl-CoA + DG(20:4(8Z,11Z,14Z,17Z)/22:1(13Z)/0:0) => Coenzyme A + TG(20:4(8Z,11Z,14Z,17Z)/22:1(13Z)/24:0); catalyst: Diacylglycerol O-acyltransferase (Dgat1)

Linked pathways
Glycolysis via Dihydroxyacetone phosphate

Proteins
Glycerol-3-phosphate dehydrogenase [NAD(+)] (Gpd1l, D3ZAP9); Glycerol-3-phosphate acyltransferase 2, mitochondrial (Gpat2, D3ZI76); 1-acylglycerol-3-phosphate O-acyltransferase 1; Lipin 2; Diacylglycerol O-acyltransferase 1 (Dgat1, Q9ERM3)

Metabolites
Coenzyme A; DG(20:4(8Z,11Z,14Z,17Z)/22:1(13Z)/0:0); Dihydroxyacetone phosphate; Eicosatetraenoyl-CoA; Erucoyl-CoA; Glycerol 3-phosphate; Hydrogen Ion; LPA(20:4(8Z,11Z,14Z,17Z)/0:0); NAD; NADH; PA(20:4(8Z,11Z,14Z,17Z)/22:1(13Z)); Phosphate; TG(20:4(8Z,11Z,14Z,17Z)/22:1(13Z)/24:0); Tetracosanoyl-CoA; Water